Pathway: Fatty acid biosynthesis - Lacticaseibacillus paracasei LC2W
KEGG pathway lce00061
Organism: Lacticaseibacillus paracasei LC2W (Prokaryotes > Bacteria > Bacilli > Lacticaseibacillus)
The steps and any description are KEGG's general ones. This genome's genes are matched to them by orthology.
Class: Metabolism > Lipid metabolism

Fatty acid biosynthesis, elongation (module M00083, complete in this genome):
Step 1: Acetyl-[acyl-carrier protein] + Malonyl-[acyl-carrier protein] => Acetoacetyl-[acp]. Acetyl-[acyl-carrier protein] + Malonyl-[acyl-carrier protein] <=> Acetoacetyl-[acp] + CO2 + Acyl-carrier protein (R04355, EC 2.3.1.179). Catalysed by 3-oxoacyl-[acyl-carrier-protein] synthase II: LC2W_2259.
Step 2: Acetoacetyl-[acp] <=> (3R)-3-Hydroxybutanoyl-[acyl-carrier protein]. (3R)-3-Hydroxybutanoyl-[acyl-carrier protein] + NADP+ <=> Acetoacetyl-[acp] + NADPH + H+ (R04533, EC 1.1.1.100). Catalysed by 3-oxoacyl-[acyl-carrier protein] reductase: LC2W_1018, LC2W_2194, LC2W_2260.
Step 3: (3R)-3-Hydroxybutanoyl-[acyl-carrier protein] <=> But-2-enoyl-[acyl-carrier protein]. (3R)-3-Hydroxybutanoyl-[acyl-carrier protein] <=> But-2-enoyl-[acyl-carrier protein] + H2O (R04428, EC 4.2.1.59). Catalysed by 3-hydroxyacyl-[acyl-carrier-protein] dehydratase: LC2W_2257, LC2W_2266.
Step 4: But-2-enoyl-[acyl-carrier protein] <=> Butyryl-[acp]. Butyryl-[acp] + NAD+ <=> But-2-enoyl-[acyl-carrier protein] + NADH + H+ (R04429, EC 1.3.1.9). Catalysed by enoyl-[acyl-carrier protein] reductase II: fabK (LC2W_2262).
Step 5: Butyryl-[acp] + Malonyl-[acyl-carrier protein] => 3-Oxohexanoyl-[acp]. Butyryl-[acp] + Malonyl-[acyl-carrier protein] <=> 3-Oxohexanoyl-[acp] + CO2 + Acyl-carrier protein (R04952, EC 2.3.1.179). Catalysed by 3-oxoacyl-[acyl-carrier-protein] synthase II: LC2W_2259.
Step 6: 3-Oxohexanoyl-[acp] <=> (3R)-3-Hydroxyhexanoyl-[acyl-carrier protein]. (3R)-3-Hydroxyhexanoyl-[acyl-carrier protein] + NADP+ <=> 3-Oxohexanoyl-[acp] + NADPH + H+ (R04953, EC 1.1.1.100). Catalysed by 3-oxoacyl-[acyl-carrier protein] reductase: LC2W_1018, LC2W_2194, LC2W_2260.
Step 7: (3R)-3-Hydroxyhexanoyl-[acyl-carrier protein] <=> trans-Hex-2-enoyl-[acp]. (3R)-3-Hydroxyhexanoyl-[acyl-carrier protein] <=> trans-Hex-2-enoyl-[acp] + H2O (R04954, EC 4.2.1.59). Catalysed by 3-hydroxyacyl-[acyl-carrier-protein] dehydratase: LC2W_2257, LC2W_2266.
Step 8: trans-Hex-2-enoyl-[acp] <=> Hexanoyl-[acp]. Hexanoyl-[acp] + NAD+ <=> trans-Hex-2-enoyl-[acp] + NADH + H+ (R04955, EC 1.3.1.9). Catalysed by enoyl-[acyl-carrier protein] reductase II: fabK.
Step 9: Hexanoyl-[acp] + Malonyl-[acyl-carrier protein] => 3-Oxooctanoyl-[acp]. Hexanoyl-[acp] + Malonyl-[acyl-carrier protein] <=> 3-Oxooctanoyl-[acp] + CO2 + Acyl-carrier protein (R04957, EC 2.3.1.179). Catalysed by 3-oxoacyl-[acyl-carrier-protein] synthase II: LC2W_2259.
Step 10: 3-Oxooctanoyl-[acp] <=> (3R)-3-Hydroxyoctanoyl-[acyl-carrier protein]. (3R)-3-Hydroxyoctanoyl-[acyl-carrier protein] + NADP+ <=> 3-Oxooctanoyl-[acp] + NADPH + H+ (R04536, EC 1.1.1.100). Catalysed by 3-oxoacyl-[acyl-carrier protein] reductase: LC2W_1018, LC2W_2194, LC2W_2260.
Step 11: (3R)-3-Hydroxyoctanoyl-[acyl-carrier protein] <=> trans-Oct-2-enoyl-[acp]. (3R)-3-Hydroxyoctanoyl-[acyl-carrier protein] <=> trans-Oct-2-enoyl-[acp] + H2O (R04537, EC 4.2.1.59). Catalysed by 3-hydroxyacyl-[acyl-carrier-protein] dehydratase: LC2W_2257, LC2W_2266.
Step 12: trans-Oct-2-enoyl-[acp] <=> Octanoyl-[acp]. Octanoyl-[acp] + NAD+ <=> trans-Oct-2-enoyl-[acp] + NADH + H+ (R04958, EC 1.3.1.9). Catalysed by enoyl-[acyl-carrier protein] reductase II: fabK.
Step 13: Octanoyl-[acp] + Malonyl-[acyl-carrier protein] => 3-Oxodecanoyl-[acp]. Octanoyl-[acp] + Malonyl-[acyl-carrier protein] <=> 3-Oxodecanoyl-[acp] + CO2 + Acyl-carrier protein (R04960, EC 2.3.1.179). Catalysed by 3-oxoacyl-[acyl-carrier-protein] synthase II: LC2W_2259.
Step 14: 3-Oxodecanoyl-[acp] <=> (3R)-3-Hydroxydecanoyl-[acyl-carrier protein]. (3R)-3-Hydroxydecanoyl-[acyl-carrier protein] + NADP+ <=> 3-Oxodecanoyl-[acp] + NADPH (R04534, EC 1.1.1.100). Catalysed by 3-oxoacyl-[acyl-carrier protein] reductase: LC2W_1018, LC2W_2194, LC2W_2260.
Step 15: (3R)-3-Hydroxydecanoyl-[acyl-carrier protein] <=> trans-Dec-2-enoyl-[acp]. (3R)-3-Hydroxydecanoyl-[acyl-carrier protein] <=> trans-Dec-2-enoyl-[acp] + H2O (R04535, EC 4.2.1.59). Catalysed by 3-hydroxyacyl-[acyl-carrier-protein] dehydratase: LC2W_2257, LC2W_2266.
Step 16: trans-Dec-2-enoyl-[acp] <=> Decanoyl-[acp]. Decanoyl-[acp] + NAD+ <=> trans-Dec-2-enoyl-[acp] + NADH + H+ (R04961, EC 1.3.1.9). Catalysed by enoyl-[acyl-carrier protein] reductase II: fabK.
Step 17: Decanoyl-[acp] + Malonyl-[acyl-carrier protein] => 3-Oxododecanoyl-[acp]. Decanoyl-[acp] + Malonyl-[acyl-carrier protein] <=> 3-Oxododecanoyl-[acp] + CO2 + Acyl-carrier protein (R04963, EC 2.3.1.179). Catalysed by 3-oxoacyl-[acyl-carrier-protein] synthase II: LC2W_2259.
Step 18: 3-Oxododecanoyl-[acp] <=> (3R)-3-Hydroxydodecanoyl-[acyl-carrier protein]. (3R)-3-Hydroxydodecanoyl-[acyl-carrier protein] + NADP+ <=> 3-Oxododecanoyl-[acp] + NADPH + H+ (R04964, EC 1.1.1.100). Catalysed by 3-oxoacyl-[acyl-carrier protein] reductase: LC2W_1018, LC2W_2194, LC2W_2260.
Step 19: (3R)-3-Hydroxydodecanoyl-[acyl-carrier protein] <=> trans-Dodec-2-enoyl-[acp]. (3R)-3-Hydroxydodecanoyl-[acyl-carrier protein] <=> trans-Dodec-2-enoyl-[acp] + H2O (R04965, EC 4.2.1.59). Catalysed by 3-hydroxyacyl-[acyl-carrier-protein] dehydratase: LC2W_2257, LC2W_2266.
Step 20: trans-Dodec-2-enoyl-[acp] <=> Dodecanoyl-[acyl-carrier protein]. Dodecanoyl-[acyl-carrier protein] + NAD+ <=> trans-Dodec-2-enoyl-[acp] + NADH + H+ (R04724, EC 1.3.1.9). Catalysed by enoyl-[acyl-carrier protein] reductase II: fabK.
Step 21: Dodecanoyl-[acyl-carrier protein] + Malonyl-[acyl-carrier protein] => 3-Oxotetradecanoyl-[acp]. Dodecanoyl-[acyl-carrier protein] + Malonyl-[acyl-carrier protein] <=> 3-Oxotetradecanoyl-[acp] + CO2 + Acyl-carrier protein (R04726, EC 2.3.1.179). Catalysed by 3-oxoacyl-[acyl-carrier-protein] synthase II: LC2W_2259.
Step 22: 3-Oxotetradecanoyl-[acp] <=> (3R)-3-Hydroxytetradecanoyl-[acyl-carrier protein]. (3R)-3-Hydroxytetradecanoyl-[acyl-carrier protein] + NADP+ <=> 3-Oxotetradecanoyl-[acp] + NADPH + H+ (R04566, EC 1.1.1.100). Catalysed by 3-oxoacyl-[acyl-carrier protein] reductase: LC2W_1018, LC2W_2194, LC2W_2260.
Step 23: (3R)-3-Hydroxytetradecanoyl-[acyl-carrier protein] <=> trans-Tetradec-2-enoyl-[acp]. (3R)-3-Hydroxytetradecanoyl-[acyl-carrier protein] <=> trans-Tetradec-2-enoyl-[acp] + H2O (R04568, EC 4.2.1.59). Catalysed by 3-hydroxyacyl-[acyl-carrier-protein] dehydratase: LC2W_2257, LC2W_2266.
Step 24: trans-Tetradec-2-enoyl-[acp] <=> Tetradecanoyl-[acp]. Tetradecanoyl-[acp] + NAD+ <=> trans-Tetradec-2-enoyl-[acp] + NADH + H+ (R04966, EC 1.3.1.9). Catalysed by enoyl-[acyl-carrier protein] reductase II: fabK.
Step 25: Tetradecanoyl-[acp] + Malonyl-[acyl-carrier protein] => 3-Oxohexadecanoyl-[acp]. Tetradecanoyl-[acp] + Malonyl-[acyl-carrier protein] <=> 3-Oxohexadecanoyl-[acp] + CO2 + Acyl-carrier protein (R04968, EC 2.3.1.179). Catalysed by 3-oxoacyl-[acyl-carrier-protein] synthase II: LC2W_2259.
Step 26: 3-Oxohexadecanoyl-[acp] <=> (3R)-3-Hydroxypalmitoyl-[acyl-carrier protein]. (3R)-3-Hydroxypalmitoyl-[acyl-carrier protein] + NADP+ <=> 3-Oxohexadecanoyl-[acp] + NADPH + H+ (R04543, EC 1.1.1.100). Catalysed by 3-oxoacyl-[acyl-carrier protein] reductase: LC2W_1018, LC2W_2194, LC2W_2260.
Step 27: (3R)-3-Hydroxypalmitoyl-[acyl-carrier protein] <=> trans-Hexadec-2-enoyl-[acp]. (3R)-3-Hydroxypalmitoyl-[acyl-carrier protein] <=> trans-Hexadec-2-enoyl-[acp] + H2O (R04544, EC 4.2.1.59). Catalysed by 3-hydroxyacyl-[acyl-carrier-protein] dehydratase: LC2W_2257, LC2W_2266.
Step 28: trans-Hexadec-2-enoyl-[acp] <=> Hexadecanoyl-[acp]. Hexadecanoyl-[acp] + NAD+ <=> trans-Hexadec-2-enoyl-[acp] + NADH + H+ (R04969, EC 1.3.1.9). Catalysed by enoyl-[acyl-carrier protein] reductase II: fabK.

Fatty acid biosynthesis, initiation (module M00082, complete in this genome):
Step 1: Acetyl-CoA <=> Malonyl-CoA. ATP + Acetyl-CoA + HCO3- <=> ADP + Orthophosphate + Malonyl-CoA (R00742, EC 6.4.1.2). Catalysed by acetyl-CoA carboxylase, biotin carboxylase subunit: LC2W_2256; acetyl-CoA carboxylase carboxyl transferase subunit alpha: LC2W_2254; acetyl-CoA carboxylase carboxyl transferase subunit beta: LC2W_2255; acetyl-CoA carboxylase biotin carboxyl carrier protein: oadA (LC2W_2258).
Step 2: Malonyl-CoA => Malonyl-[acyl-carrier protein]. Malonyl-CoA + Acyl-carrier protein <=> CoA + Malonyl-[acyl-carrier protein] (R01626, EC 2.3.1.39). Catalysed by [acyl-carrier-protein] S-malonyltransferase: LC2W_2261.
Step 3: From the substrate of step 1: Acetyl-CoA => Acetyl-[acyl-carrier protein]. Reaction R01624. No gene is listed for this step.
Step 4: Acetyl-[acyl-carrier protein] + Malonyl-[acyl-carrier protein] => Acetoacetyl-[acp]. Reaction R04355 (LC2W_2259), as in step 1 of module M00083.
Alternative to steps 3-4: Acetyl-CoA + Malonyl-[acyl-carrier protein] => Acetoacetyl-[acp]. Acetyl-CoA + Malonyl-[acyl-carrier protein] <=> Acetoacetyl-[acp] + CoA + CO2 (R10707, EC 2.3.1.180). Catalysed by 3-oxoacyl-[acyl-carrier-protein] synthase III: LC2W_2264.

Further reactions:
Acyl-[acyl-carrier protein] + Malonyl-[acyl-carrier protein] => 3-Oxoacyl-[acyl-carrier protein]. Acyl-[acyl-carrier protein] + Malonyl-[acyl-carrier protein] <=> 3-Oxoacyl-[acyl-carrier protein] + CO2 + Acyl-carrier protein (R02768, EC 2.3.1.179). Catalysed by 3-oxoacyl-[acyl-carrier-protein] synthase II: LC2W_2259.
3-Oxoacyl-[acyl-carrier protein] <=> (3R)-3-Hydroxyacyl-[acyl-carrier protein]. (3R)-3-Hydroxyacyl-[acyl-carrier protein] + NADP+ <=> 3-Oxoacyl-[acyl-carrier protein] + NADPH + H+ (R02767, EC 1.1.1.100). Catalysed by 3-oxoacyl-[acyl-carrier protein] reductase: LC2W_1018, LC2W_2194, LC2W_2260.
(3R)-3-Hydroxyacyl-[acyl-carrier protein] <=> trans-2,3-Dehydroacyl-[acyl-carrier protein]. (3R)-3-Hydroxyacyl-[acyl-carrier protein] <=> trans-2,3-Dehydroacyl-[acyl-carrier protein] + H2O (R10208, EC 4.2.1.59). Catalysed by 3-hydroxyacyl-[acyl-carrier-protein] dehydratase: LC2W_2257, LC2W_2266.
trans-2,3-Dehydroacyl-[acyl-carrier protein] <=> Acyl-[acyl-carrier protein]. Acyl-[acyl-carrier protein] + NAD+ <=> trans-2,3-Dehydroacyl-[acyl-carrier protein] + NADH + H+ (R01403, EC 1.3.1.9). Catalysed by enoyl-[acyl-carrier protein] reductase II: fabK.
Hexadecanoyl-[acp] + Malonyl-[acyl-carrier protein] => 3-Oxostearoyl-[acp]. Hexadecanoyl-[acp] + Malonyl-[acyl-carrier protein] <=> 3-Oxostearoyl-[acp] + Acyl-carrier protein + CO2 (R07762, EC 2.3.1.179). Catalysed by 3-oxoacyl-[acyl-carrier-protein] synthase II: LC2W_2259.
3-Oxostearoyl-[acp] <=> (3R)-3-Hydroxyoctadecanoyl-[acyl-carrier protein]. 3-Oxostearoyl-[acp] + NADPH + H+ <=> (3R)-3-Hydroxyoctadecanoyl-[acyl-carrier protein] + NADP+ (R07763, EC 1.1.1.100). Catalysed by 3-oxoacyl-[acyl-carrier protein] reductase: LC2W_1018, LC2W_2194, LC2W_2260.
(3R)-3-Hydroxyoctadecanoyl-[acyl-carrier protein] <=> (2E)-Octadecenoyl-[acp]. (3R)-3-Hydroxyoctadecanoyl-[acyl-carrier protein] <=> (2E)-Octadecenoyl-[acp] + H2O (R07764, EC 2.3.1.-, 4.2.1.-). Catalysed by 3-hydroxyacyl-[acyl-carrier-protein] dehydratase: LC2W_2257, LC2W_2266.
(2E)-Octadecenoyl-[acp] <=> Octadecanoyl-[acyl-carrier protein]. (2E)-Octadecenoyl-[acp] + NADH + H+ <=> Octadecanoyl-[acyl-carrier protein] + NAD+ (R07765, EC 1.3.1.9). Catalysed by enoyl-[acyl-carrier protein] reductase II: fabK.

Other genes on the map:
LC2W_1785: hypothetical protein [K02078]
LC2W_2263: Putative of acyl carrier protein 3 (ACP 3) [K02078]

Modules complete in this genome:
Fatty acid biosynthesis, initiation (M00082)
Fatty acid biosynthesis, elongation (M00083)
